Glycine, serine and threonine metabolism in Mycoplasmoides pneumoniae 54089
Subsystem of 1263756.3 (emmamglass/PATHGENN), a genome-scale metabolic model of Mycoplasmoides pneumoniae 54089. It holds 4 reactions and 5 genes.
The model file names no subsystems; reactions are grouped by the subsystem or pathway that their identifiers have in BiGG, VMH, KEGG or MetaCyc, so a group may be only a fragment of its pathway.
Identifiers like mpn:MPN576 are KEGG genes, often of other species, which seem to stand in for this genome's matching genes.

- L-Serine + Tetrahydrofolate <=> H2O + Glycine + 5-10-Methylenetetrahydrofolate in the cytosol. 5,10-Methylenetetrahydrofolate:glycine hydroxymethyltransferase (EC 2.1.2.1), encoded by mpn:MPN576.
- Dihydrolipolprotein + NAD <=> Lipoylprotein + NADH + H+ in the cytosol. dihydrolipoylprotein:NAD+ oxidoreductase (EC 1.8.1.4), encoded by mpn:MPN390.
- 4-Phospho-L-aspartate + NADPH + H+ <=> L-Aspartate4-semialdehyde + NADP + Phosphate in the cytosol. Aspartate-Semialdehyde Dehydrogenase (EC 1.2.1.11), encoded by kci:CKCE_0405.
- Creatine + H2O => Urea + Sarcosine in the cytosol. Creatine amidinohydrolase (EC 3.5.3.3), encoded by mamo:A6B35_32655 or ptp:RCA23_c24450.